NAD salvage pathway V (PNC V cycle) in Thalassiosira pseudonana
Subsystem of 16bestgem Thalassiosira pseudonana, a genome-scale metabolic model of Thalassiosira pseudonana. It holds 5 reactions and 6 genes.

reaction | equation | compartment | EC | gene rule | PMID
RXN-15025 | a [histone]-N6-acetyl-L-lysine + NAD+ + H2O → a [histone]-L-lysine + 2''-O-acetyl-ADP-ribose + nicotinamide | cytosol | - | THAPSDRAFT_16384 | -
NICOTINAMID-RXN: Nicotinamide amidohydrolase | nicotinamide + H2O → ammonium + nicotinate | cytosol | - | THAPSDRAFT_6607 | -
NICOTINATEPRIBOSYLTRANS-RXN: Nicotinate D-ribonucleotide:pyrophosphate phosphoribosyltransferase | nicotinate + 5-phospho-α-D-ribose 1-diphosphate + ATP + H2O → β-nicotinate D-ribonucleotide + diphosphate + ADP + phosphate | cytosol | - | THAPSDRAFT_268929 | -
NICONUCADENYLYLTRAN-RXN: ATP:nicotinamide-nucleotide adenylyltransferase | β-nicotinate D-ribonucleotide + ATP + H+ → nicotinate adenine dinucleotide + diphosphate | cytosol | - | (THAPSDRAFT_19541) or (THAPSDRAFT_38925) | -
NAD-SYNTH-GLN-RXN: glutamine-dependent NAD(+) synthetase | ATP + nicotinate adenine dinucleotide + L-glutamine + H2O → H+ + L-glutamate + AMP + diphosphate + NAD+ | cytosol | - | THAPS_269255 | -